gapfilled_cpd00008_c0 (C-CoMP-STC/GEM-mit1002): Thiamine metabolism
Organism: an organism or community that the file does not name
7 reactions and 4 genes.
The model file names no subsystems; reactions are grouped by the subsystem or pathway that their identifiers have in BiGG, VMH, KEGG or MetaCyc, so a group may be only a fragment of its pathway.

reaction | equation | compartment | EC | gene rule | PMID
ATP:4-amino-5-hydroxymethyl-2-methylpyrimidine 5-phosphotransferase | ATP + Toxopyrimidine => ADP + H+ + 4-Amino-5-phosphomethyl-2-methylpyrimidine | cytosol | 2.7.1.49 | 91 | -
ATP:4-amino-2-methyl-5-phosphomethylpyrimidine phosphotransferase | ATP + H+ + 4-Amino-5-phosphomethyl-2-methylpyrimidine => ADP + 4-Amino-2-methyl-5-diphosphomethylpyrimidine | cytosol | 2.7.4.7 | 91 | -
2-methyl-4-amino-5-hydroxymethylpyrimidine-diphosphate:4-methyl-5-(2-phosphoethyl)-thiazole 2-methyl-4-aminopyridine-5-methenyltransferase | 4-Methyl-5--2-phosphoethyl-thiazole + 4-Amino-2-methyl-5-diphosphomethylpyrimidine => PPi + Thiamine phosphate | cytosol | 2.5.1.3 | 91 | -
ATP:thiamin-phosphate phosphotransferase | ATP + H+ + Thiamine phosphate => ADP + TPP | cytosol | 2.7.4.16 | 2605 | -
thiamine-phosphate diphosphorylase | 2 H+ + 4-Amino-2-methyl-5-diphosphomethylpyrimidine + 2-(2-Carboxy-4-methylthiazol-5-yl)ethyl phosphate => CO2 + PPi + Thiamine phosphate | cytosol | 2.5.1.3 | 91 | -
thiC (gene name) | S-Adenosyl-L-methionine + AIR <=> Formate + L-Methionine + H+ + CO + 4-Amino-5-phosphomethyl-2-methylpyrimidine + 5'-Deoxyadenosine | cytosol | 4.1.99.17 | 92 | -
1-Deoxy-D-xylulose-5-phosphate pyruvate-lyase (carboxylating) | Pyruvate + H+ + Glyceraldehyde3-phosphate => CO2 + 1-deoxy-D-xylulose5-phosphate | cytosol | 2.2.1.7 | 2603 | -

Genes: 91, 2603, 2605, 92